One subsystem of ecoli_k12-draft (kshitijtandon/fisabio-gapseq-workshop), a genome-scale metabolic model of an organism or community that the file does not name: 6 reactions and 1 gene.

1. cis-1,2-dihydrobenzene-1,2-diol:NAD+ oxidoreductase, EC 1.3.1.19
   NAD + cis-Benzeneglycol <-> H+ + NADH + Catechol  (cytosol)
   Genes: NP_417036.1

2. Toluene-cis-1,2-dihydrodiol:NAD+ oxidoreductase, EC 1.3.1.19
   NAD + Toluene-cis-dihydrodiol <-> H+ + NADH + 3-Methylcatechol  (cytosol)
   Genes: NP_417036.1

3. rxn03655, EC 1.3.1.19
   NAD + Styrene cis-glycol <-> H+ + NADH + 3-Vinylcatechol  (cytosol)
   Genes: NP_417036.1

4. cis-1,2-dihydrobenzene-1,2-diol:NAD+ oxidoreductase, EC 1.3.1.19
   NAD + 3,4,6-Trichloro-cis-1,2-dihydroxycyclohexa-3,5-diene -> H+ + NADH + 3,4,6-Trichlorocatechol  (cytosol)
   Genes: NP_417036.1

5. cis-1,2-dihydrobenzene-1,2-diol:NAD+ oxidoreductase, EC 1.3.1.19
   NAD + 3-Chloro-cis-1,2-dihydroxycyclohexa-3,5-diene <-> H+ + NADH + 3-Chlorocatechol  (cytosol)
   Genes: NP_417036.1

6. 1,2-dihydrophthalic acid:NAD+ oxidoreductase, EC 1.3.1.19
   NAD + 1,2-Dihydrophthalic acid -> H+ + NADH + Phthalate  (cytosol)
   Genes: NP_417036.1

Subsystem: benzene degradation